# Biosynthesis of secondary metabolites - Marinobacterium iners (part 2 of 2)
KEGG pathway mgeo01110
Organism: Marinobacterium iners (Prokaryotes > Bacteria > other Gammaproteobacteria > Marinobacterium)
Derived from the reference map by orthology, which does not show that the pathway is active here.

## Further reactions
  L-Arogenate <=> L-Phenylalanine. L-Arogenate <=> L-Phenylalanine + H2O + CO2 (R00691, EC 4.2.1.51). Catalysed by prephenate dehydratase: CFI10_07945; chorismate mutase / prephenate dehydratase: pheA.
  L-Glutamate + L-Cysteine => gamma-L-Glutamyl-L-cysteine. ATP + L-Glutamate + L-Cysteine <=> ADP + Orthophosphate + gamma-L-Glutamyl-L-cysteine (R00894, EC 6.3.2.2). Catalysed by glutamate---cysteine ligase: CFI10_00795.
  trans,trans-Farnesyl diphosphate <=> di-trans,poly-cis-Undecaprenyl diphosphate. trans,trans-Farnesyl diphosphate + 8 Isopentenyl diphosphate <=> di-trans,poly-cis-Undecaprenyl diphosphate + 8 Diphosphate (R06447, EC 2.5.1.31). Catalysed by undecaprenyl diphosphate synthase: uppS (CFI10_15980).
  trans,trans-Farnesyl diphosphate <=> all-trans-Octaprenyl diphosphate. trans,trans-Farnesyl diphosphate + 5 Isopentenyl diphosphate <=> all-trans-Octaprenyl diphosphate + 5 Diphosphate (R09248, EC 2.5.1.90). Catalysed by octaprenyl-diphosphate synthase: CFI10_01400.
  Acyl-carrier protein + Malonyl-CoA <=> Malonyl-[acyl-carrier protein]. Malonyl-CoA + Acyl-carrier protein <=> CoA + Malonyl-[acyl-carrier protein] (R01626, EC 2.3.1.39). Catalysed by [acyl-carrier-protein] S-malonyltransferase: fabD (CFI10_09710).
  Acetyl-CoA <=> Malonyl-CoA. ATP + Acetyl-CoA + HCO3- <=> ADP + Orthophosphate + Malonyl-CoA (R00742, EC 6.4.1.2). Catalysed by acetyl-CoA carboxylase, biotin carboxylase subunit: accC (CFI10_05340); acetyl-CoA carboxylase carboxyl transferase subunit alpha: accA (CFI10_15925); acetyl-CoA carboxylase biotin carboxyl carrier protein: accB (CFI10_05345).
  Acetaldehyde <=> Acetate. Acetaldehyde + NAD+ + H2O <=> Acetate + NADH + H+ (R00710, EC 1.2.1.3). Catalysed by aldehyde dehydrogenase (NAD+): CFI10_08090.
  Acetate <=> Acetyl-CoA. ATP + Acetate + CoA <=> AMP + Diphosphate + Acetyl-CoA (R00235, EC 6.2.1.1). Catalysed by acetyl-CoA synthetase: acs (CFI10_02695), CFI10_08175, CFI10_12740.
  Acetaldehyde <=> Acetate. Acetaldehyde + NADP+ + H2O <=> Acetate + NADPH + H+ (R00711, EC 1.2.1.-). Catalysed by aldehyde dehydrogenase: CFI10_10175.
  Malonyl-CoA <=> Dodecanoyl-[acyl-carrier protein]. Malonyl-CoA + Acetyl-CoA <=> Dodecanoyl-[acyl-carrier protein] (R11671). Catalysed by 3-oxoacyl-[acyl-carrier protein] reductase: fabG (CFI10_03470), CFI10_04640, fabG (CFI10_09705); enoyl-[acyl-carrier protein] reductase I: CFI10_16595; [acyl-carrier-protein] S-malonyltransferase: fabD.
  4-Hydroxybenzoyl-CoA <=> 4-Hydroxybenzoate. 4-Hydroxybenzoyl-CoA + H2O <=> 4-Hydroxybenzoate + CoA (R01301, EC 3.1.2.23). Catalysed by 4-hydroxybenzoyl-CoA thioesterase: ybgC (CFI10_08470).
  L-Aspartate <=> Oxaloacetate. L-Aspartate + 2-Oxoglutarate <=> Oxaloacetate + L-Glutamate (R00355, EC 2.6.1.1). Catalysed by aspartate aminotransferase: CFI10_10980, CFI10_15310; aspartate aminotransferase: CFI10_12535.
  Oxaloacetate <=> Phosphoenolpyruvate. ATP + Oxaloacetate <=> ADP + Phosphoenolpyruvate + CO2 (R00341, EC 4.1.1.49). Catalysed by phosphoenolpyruvate carboxykinase (ATP): CFI10_00910.
  Pyruvate <=> Phosphoenolpyruvate. ATP + Pyruvate + H2O <=> AMP + Phosphoenolpyruvate + Orthophosphate (R00199, EC 2.7.9.2). Catalysed by pyruvate, water dikinase: CFI10_08935.
  Pyruvate <=> Phosphoenolpyruvate. ATP + Pyruvate <=> ADP + Phosphoenolpyruvate (R00200, EC 2.7.1.40). Catalysed by pyruvate kinase: pyk (CFI10_00805).
  Pyruvate <=> Acetyl-CoA. Pyruvate + CoA + NAD+ <=> Acetyl-CoA + CO2 + NADH + H+ (R00209, EC 1.2.1.104). Catalysed by pyruvate dehydrogenase E1 component: aceE (CFI10_05800); dihydrolipoyl dehydrogenase: lpdA, CFI10_12165; pyruvate dehydrogenase E2 component (dihydrolipoyllysine-residue acetyltransferase): CFI10_05805.
  Pyruvate <=> Acetyl-CoA. 2 Reduced ferredoxin + Acetyl-CoA + CO2 + 2 H+ <=> 2 Oxidized ferredoxin + Pyruvate + CoA (R01196, EC 1.2.7.1). Catalysed by pyruvate-ferredoxin/flavodoxin oxidoreductase: nifJ (CFI10_15330).
  4-Coumarate <=> 4-Hydroxystyrene. 4-Coumarate <=> 4-Hydroxystyrene + CO2 (R02952, EC 4.1.1.102). Catalysed by flavin prenyltransferase: CFI10_05405.
  Sinapyl alcohol <=> Syringyl lignin (R03919, EC 1.11.1.21). Catalysed by catalase-peroxidase: katG (CFI10_08240).
  L-Tyrosine <=> 3-(4-Hydroxyphenyl)pyruvate. L-Tyrosine + 2-Oxoglutarate <=> 3-(4-Hydroxyphenyl)pyruvate + L-Glutamate (R00734, EC 2.6.1.1, 2.6.1.9). Catalysed by aspartate aminotransferase: CFI10_10980, CFI10_15310; aspartate aminotransferase: CFI10_12535; histidinol-phosphate aminotransferase: CFI10_05740, CFI10_10800.
  Coniferyl alcohol <=> Guaiacyl lignin (R02596, EC 1.11.1.21). Catalysed by catalase-peroxidase: katG.
  4-Coumaryl alcohol <=> p-Hydroxyphenyl lignin (R04007, EC 1.11.1.21). Catalysed by catalase-peroxidase: katG.
  Dimethylallyl diphosphate <=> tRNA containing 6-isopentenyladenosine. Dimethylallyl diphosphate + tRNA adenine <=> Diphosphate + tRNA containing 6-isopentenyladenosine (R01122, EC 2.5.1.75). Catalysed by tRNA dimethylallyltransferase: CFI10_14285.
  Menaquinone <=> Menaquinol. Menaquinone + H+ + NADH <=> Menaquinol + NAD+ (R02964, EC 1.6.5.2). Catalysed by NAD(P)H dehydrogenase (quinone): wrbA (CFI10_08070), wrbA (CFI10_08110).
  Phylloquinol <=> Phylloquinone. Phylloquinone + NADH + H+ <=> Phylloquinol + NAD+ (R03816, EC 1.6.5.2). Catalysed by NAD(P)H dehydrogenase (quinone): wrbA.
  L-Valine <=> 3-Methyl-2-oxobutanoic acid. L-Valine + Pyruvate <=> 3-Methyl-2-oxobutanoic acid + L-Alanine (R01215, EC 2.6.1.66). Catalysed by alanine-synthesizing transaminase: CFI10_12040.
  L-Valine <=> 3-Methyl-2-oxobutanoic acid. L-Valine + H2O + NAD+ <=> 3-Methyl-2-oxobutanoic acid + Ammonia + NADH + H+ (R01434, EC 1.4.1.9). Catalysed by leucine dehydrogenase: CFI10_05295.
  L-Isoleucine <=> (S)-3-Methyl-2-oxopentanoic acid. L-Isoleucine + NAD+ + H2O <=> (S)-3-Methyl-2-oxopentanoic acid + Ammonia + NADH + H+ (R02196, EC 1.4.1.9). Catalysed by leucine dehydrogenase: CFI10_05295.
  2-Oxoglutarate <=> Succinyl-CoA. 2-Oxoglutarate + CoA + NAD+ <=> Succinyl-CoA + CO2 + NADH + H+ (R08549, EC 1.2.1.105). Catalysed by 2-oxoglutarate dehydrogenase E1 component: CFI10_10880; dihydrolipoyl dehydrogenase: lpdA, CFI10_12165; 2-oxoglutarate dehydrogenase E2 component (dihydrolipoamide succinyltransferase): CFI10_10875.
  L-Glutamate <=> 2-Oxoglutarate. 2 L-Glutamate + NADP+ <=> L-Glutamine + 2-Oxoglutarate + NADPH + H+ (R00114, EC 1.4.1.13). Catalysed by glutamate synthase (NADPH) large chain: CFI10_17160; glutamate synthase (NADPH) small chain: CFI10_17155.
  L-Glutamate <=> L-Glutamyl 5-phosphate. ATP + L-Glutamate <=> ADP + L-Glutamyl 5-phosphate (R00239, EC 2.7.2.11). Catalysed by glutamate 5-kinase: CFI10_01420.
  L-Glutamate <=> N-Acetyl-L-glutamate. Acetyl-CoA + L-Glutamate <=> CoA + N-Acetyl-L-glutamate (R00259, EC 2.3.1.1). Catalysed by glutamate N-acetyltransferase / amino-acid N-acetyltransferase: CFI10_06495; amino-acid N-acetyltransferase: CFI10_18215.
  N-Acetyl-L-glutamate <=> N-Acetyl-L-glutamate 5-phosphate. ATP + N-Acetyl-L-glutamate <=> ADP + N-Acetyl-L-glutamate 5-phosphate (R02649, EC 2.7.2.8). Catalysed by acetylglutamate kinase: argB (CFI10_18605).
  L-Glutamate + L-Aspartate 4-semialdehyde <=> 2-Oxoglutarate + L-2,4-Diaminobutanoate (R06977, EC 2.6.1.76). Catalysed by diaminobutyrate-2-oxoglutarate transaminase: CFI10_06105, ectB (CFI10_10785).
  Uroporphyrinogen I <=> Coproporphyrinogen I. Uroporphyrinogen I <=> Coproporphyrinogen I + 4 CO2 (R04972, EC 4.1.1.37). Catalysed by uroporphyrinogen decarboxylase: CFI10_02620.
  Heme <=> Heme O. Heme + H2O + trans,trans-Farnesyl diphosphate <=> Heme O + Diphosphate (R07411, EC 2.5.1.141). Catalysed by heme o synthase: CFI10_01705.
  Heme O <=> Heme A. Heme O + H2O + 2 Acceptor <=> Heme A + 2 Reduced acceptor (R07412, EC 1.17.99.9). Catalysed by heme a synthase: CFI10_01700.
  Heme <=> Biliverdin-IX-delta. Heme + 3 Reduced acceptor + 3 Oxygen <=> Biliverdin-IX-delta + CO + Fe2+ + 3 Acceptor + 3 H2O (R11816, EC 1.14.99.58). Catalysed by heme oxygenase (biliverdin-IX-beta and delta-forming): CFI10_0015.
  3-Phospho-D-glycerate <=> 3-Phospho-D-glyceroyl phosphate. ATP + 3-Phospho-D-glycerate <=> ADP + 3-Phospho-D-glyceroyl phosphate (R01512, EC 2.7.2.3). Catalysed by phosphoglycerate kinase: pgk (CFI10_17945).
  3-Phospho-D-glycerate <=> 3-Phosphonooxypyruvate. 3-Phospho-D-glycerate + NAD+ <=> 3-Phosphonooxypyruvate + NADH + H+ (R01513, EC 1.1.1.95). Catalysed by D-3-phosphoglycerate dehydrogenase / 2-oxoglutarate reductase: CFI10_17315.
  L-Serine <=> Pyruvate. L-Serine <=> Pyruvate + Ammonia (R00220, EC 4.3.1.19). Catalysed by threonine dehydratase: ilvA (CFI10_00845).
  L-Serine <=> O-Phospho-L-serine. O-Phospho-L-serine + H2O <=> L-Serine + Orthophosphate (R00582, EC 3.1.3.3). Catalysed by phosphoserine phosphatase: serB (CFI10_15505); phosphoserine / homoserine phosphotransferase: thrH.
  O-Phospho-L-serine <=> 3-Phosphonooxypyruvate. O-Phospho-L-serine + 2-Oxoglutarate <=> 3-Phosphonooxypyruvate + L-Glutamate (R04173, EC 2.6.1.52). Catalysed by phosphoserine aminotransferase: CFI10_05730.
  L-Cystathionine <=> L-Homocysteine. L-Cystathionine + H2O <=> L-Homocysteine + Ammonia + Pyruvate (R01286, EC 4.4.1.13). Catalysed by cysteine-S-conjugate beta-lyase: CFI10_16155.
  L-Homocysteine <=> L-Methionine. 5-Methyltetrahydrofolate + L-Homocysteine <=> Tetrahydrofolate + L-Methionine (R00946, EC 2.1.1.13). Catalysed by 5-methyltetrahydrofolate--homocysteine methyltransferase: CFI10_09185.
  2-(2'-Methylthio)ethylmalic acid <=> 3-(2'-Methylthio)ethylmalic acid (R08620, EC 4.2.1.170). Catalysed by 3-isopropylmalate/(R)-2-methylmalate dehydratase large subunit: leuC.
  2-Oxo-5-methylthiopentanoic acid <=> Homomethionine. 2-Oxo-5-methylthiopentanoic acid + L-Amino acid <=> Homomethionine + 2-Oxo acid (R08622, EC 2.6.1.-). Catalysed by branched-chain amino acid aminotransferase: CFI10_18180.
  L-Homocysteine <=> L-Methionine. 5-Methyltetrahydropteroyltri-L-glutamate + L-Homocysteine <=> Tetrahydropteroyltri-L-glutamate + L-Methionine (R04405, EC 2.1.1.14). Catalysed by 5-methyltetrahydropteroyltriglutamate--homocysteine methyltransferase: CFI10_17675.
  2-Phospho-D-glycerate <=> Phosphoenolpyruvate. 2-Phospho-D-glycerate <=> Phosphoenolpyruvate + H2O (R00658, EC 4.2.1.11). Catalysed by enolase 1/2/3: CFI10_15910.
  2-Phospho-D-glycerate <=> 3-Phospho-D-glycerate (R01518, EC 5.4.2.12). Catalysed by 2,3-bisphosphoglycerate-independent phosphoglycerate mutase: CFI10_18625.
  Ammonia <=> L-Glutamine. L-Glutamine + H2O <=> L-Glutamate + Ammonia (R00256, EC 6.3.5.5). Catalysed by carbamoyl-phosphate synthase large subunit: carB; carbamoyl-phosphate synthase small subunit: CFI10_02645.
  L-Proline <=> (S)-1-Pyrroline-5-carboxylate. L-Proline + NAD+ <=> (S)-1-Pyrroline-5-carboxylate + NADH + H+ (R01248, EC 1.5.1.2). Catalysed by pyrroline-5-carboxylate reductase: CFI10_18020.
  L-Proline <=> (S)-1-Pyrroline-5-carboxylate. L-Proline + NADP+ <=> (S)-1-Pyrroline-5-carboxylate + NADPH + H+ (R01251, EC 1.5.1.2). Catalysed by pyrroline-5-carboxylate reductase: CFI10_18020.
  L-Proline <=> (S)-1-Pyrroline-5-carboxylate. L-Proline + Quinone <=> (S)-1-Pyrroline-5-carboxylate + Hydroquinone (R01253, EC 1.5.5.2). Catalysed by RHH-type transcriptional regulator, proline utilization regulon repressor / proline dehydrogenase / delta 1-pyrroline-5-carboxylate dehydrogenase: CFI10_02610, CFI10_11740.
  Links D-Glyceraldehyde and D-Glycerate. D-Glyceraldehyde + NAD+ + H2O <=> D-Glycerate + NADH + H+ (R01752, EC 1.2.1.3). Catalysed by aldehyde dehydrogenase (NAD+): CFI10_08090.
  CDP-diacylglycerol <=> Phosphatidylserine. CDP-diacylglycerol + L-Serine <=> CMP + Phosphatidylserine (R01800, EC 2.7.8.8). Catalysed by CDP-diacylglycerol---serine O-phosphatidyltransferase: pssA (CFI10_01655).
  Phosphatidylserine <=> Phosphatidylethanolamine. Phosphatidylserine <=> Phosphatidylethanolamine + CO2 (R02055, EC 4.1.1.65). Catalysed by phosphatidylserine decarboxylase: psd (CFI10_14335).
  Phosphatidate <=> CDP-diacylglycerol. CTP + Phosphatidate <=> Diphosphate + CDP-diacylglycerol (R01799, EC 2.7.7.41). Catalysed by phosphatidate cytidylyltransferase: CFI10_15975.
  Phosphatidate <=> 1-Acyl-sn-glycerol 3-phosphate. Phosphatidate + CoA <=> 1-Acyl-sn-glycerol 3-phosphate + Acyl-CoA (R02241, EC 2.3.1.51). Catalysed by 1-acyl-sn-glycerol-3-phosphate acyltransferase: CFI10_01385.
  1,2-Diacyl-sn-glycerol <=> Phosphatidate. ATP + 1,2-Diacyl-sn-glycerol <=> ADP + Phosphatidate (R02240, EC 2.7.1.107). Catalysed by diacylglycerol kinase (ATP): CFI10_11105.
  ADP <=> ATP. ATP + NDP <=> ADP + Nucleoside triphosphate (R00331, EC 2.7.4.6). Catalysed by nucleoside-diphosphate kinase: CFI10_14195.
  L-Glutamate 5-semialdehyde <=> L-Glutamyl 5-phosphate. L-Glutamate 5-semialdehyde + Orthophosphate + NADP+ <=> L-Glutamyl 5-phosphate + NADPH + H+ (R03313, EC 1.2.1.41). Catalysed by glutamate-5-semialdehyde dehydrogenase: CFI10_02095.
  N-Acetyl-L-glutamate 5-semialdehyde <=> N-Acetyl-L-glutamate 5-phosphate. N-Acetyl-L-glutamate 5-semialdehyde + Orthophosphate + NADP+ <=> N-Acetyl-L-glutamate 5-phosphate + NADPH + H+ (R03443, EC 1.2.1.38). Catalysed by N-acetyl-gamma-glutamyl-phosphate reductase: CFI10_16660.
  S-Adenosylmethioninamine + Putrescine <=> Spermidine. S-Adenosylmethioninamine + Putrescine <=> 5'-Methylthioadenosine + Spermidine (R01920, EC 2.5.1.16). Catalysed by spermidine synthase: CFI10_10445.
  sn-Glycerol 3-phosphate <=> Glycerone phosphate. sn-Glycerol 3-phosphate + NAD+ <=> Glycerone phosphate + NADH + H+ (R00842, EC 1.1.1.94). Catalysed by glycerol-3-phosphate dehydrogenase (NAD(P)+): CFI10_10495.
  sn-Glycerol 3-phosphate <=> Glycerone phosphate. sn-Glycerol 3-phosphate + NADP+ <=> Glycerone phosphate + NADPH + H+ (R00844, EC 1.1.1.94). Catalysed by glycerol-3-phosphate dehydrogenase (NAD(P)+): CFI10_10495.
  sn-Glycerol 3-phosphate <=> 1-Acyl-sn-glycerol 3-phosphate. Acyl phosphate + sn-Glycerol 3-phosphate <=> 1-Acyl-sn-glycerol 3-phosphate + Orthophosphate (R12241, EC 2.3.1.275). Catalysed by acyl phosphate:glycerol-3-phosphate acyltransferase: plsY (CFI10_03050).
  D-Ribulose 5-phosphate <=> D-Xylulose 5-phosphate (R01529, EC 5.1.3.1). Catalysed by ribulose-phosphate 3-epimerase: CFI10_03255.
  2-Polyprenyl-6-methoxyphenol <=> 2-Polyprenyl-6-methoxy-1,4-benzoquinone. 2-Polyprenyl-6-methoxyphenol + Oxygen <=> 2-Polyprenyl-6-methoxy-1,4-benzoquinone + H2O (R08773, EC 1.14.13.-). Catalysed by 2-octaprenyl-6-methoxyphenol hydroxylase: CFI10_01040.
  2-Polyprenyl-6-methoxy-1,4-benzoquinone <=> 2-Polyprenyl-3-methyl-6-methoxy-1,4-benzoquinone. 2-Polyprenyl-6-methoxy-1,4-benzoquinone + S-Adenosyl-L-methionine <=> 2-Polyprenyl-3-methyl-6-methoxy-1,4-benzoquinone + S-Adenosyl-L-homocysteine (R08774). Catalysed by demethylmenaquinone methyltransferase / 2-methoxy-6-polyprenyl-1,4-benzoquinol methylase: CFI10_17255.
  2-Polyprenyl-3-methyl-6-methoxy-1,4-benzoquinone <=> 2-Polyprenyl-3-methyl-5-hydroxy-6-methoxy-1,4-benzoquinone. 2-Polyprenyl-3-methyl-6-methoxy-1,4-benzoquinone + Reduced acceptor + Oxygen <=> 2-Polyprenyl-3-methyl-5-hydroxy-6-methoxy-1,4-benzoquinone + Acceptor + H2O (R08775, EC 1.14.13.-). Catalysed by 3-demethoxyubiquinol 3-hydroxylase: ubiF.
  D-Fructose 6-phosphate <=> D-Fructose 1,6-bisphosphate. ATP + D-Fructose 6-phosphate <=> ADP + D-Fructose 1,6-bisphosphate (R00756, EC 2.7.1.11). Catalysed by 6-phosphofructokinase 1: pfkA (CFI10_18700).
  D-Fructose 1,6-bisphosphate <=> Glycerone phosphate + D-Glyceraldehyde 3-phosphate (R01068, EC 4.1.2.13). Catalysed by fructose-bisphosphate aldolase, class II: CFI10_17940.
  D-Glyceraldehyde 3-phosphate <=> Glycerone phosphate (R01015, EC 5.3.1.1). Catalysed by triosephosphate isomerase (TIM): CFI10_16825.
  D-Glyceraldehyde 3-phosphate <=> 3-Phospho-D-glyceroyl phosphate. D-Glyceraldehyde 3-phosphate + Orthophosphate + NAD+ <=> 3-Phospho-D-glyceroyl phosphate + NADH + H+ (R01061, EC 1.2.1.12). Catalysed by glyceraldehyde 3-phosphate dehydrogenase (phosphorylating): gap (CFI10_08695), gap (CFI10_09410).
  D-Glyceraldehyde 3-phosphate + D-Fructose 6-phosphate <=> D-Erythrose 4-phosphate + D-Xylulose 5-phosphate. D-Fructose 6-phosphate + D-Glyceraldehyde 3-phosphate <=> D-Erythrose 4-phosphate + D-Xylulose 5-phosphate (R01067, EC 2.2.1.1). Catalysed by transketolase: tkt (CFI10_17955).
  D-Glyceraldehyde 3-phosphate + Sedoheptulose 7-phosphate <=> D-Xylulose 5-phosphate + D-Ribose 5-phosphate. Sedoheptulose 7-phosphate + D-Glyceraldehyde 3-phosphate <=> D-Ribose 5-phosphate + D-Xylulose 5-phosphate (R01641, EC 2.2.1.1). Catalysed by transketolase: tkt.
  D-Ribose 5-phosphate <=> 5-Phospho-alpha-D-ribose 1-diphosphate. ATP + D-Ribose 5-phosphate <=> AMP + 5-Phospho-alpha-D-ribose 1-diphosphate (R01049, EC 2.7.6.1). Catalysed by ribose-phosphate pyrophosphokinase: CFI10_03680, CFI10_15460.
  D-Ribose 5-phosphate <=> D-Ribulose 5-phosphate (R01056, EC 5.3.1.6). Catalysed by ribose 5-phosphate isomerase A: CFI10_00850.
  D-Glyceraldehyde 3-phosphate + Sedoheptulose 7-phosphate <=> D-Erythrose 4-phosphate + D-Fructose 6-phosphate. Sedoheptulose 7-phosphate + D-Glyceraldehyde 3-phosphate <=> D-Erythrose 4-phosphate + D-Fructose 6-phosphate (R08575, EC 2.2.1.2). Catalysed by transaldolase: tal (CFI10_11405).
  D-Fructose 6-phosphate <=> D-Fructose 1,6-bisphosphate. D-Fructose 1,6-bisphosphate + H2O <=> D-Fructose 6-phosphate + Orthophosphate (R00762, EC 3.1.3.11). Catalysed by fructose-1,6-bisphosphatase I: CFI10_05395.
  2-Oxoadipate <=> Glutaryl-CoA. 2-Oxoadipate + CoA + NAD+ <=> Glutaryl-CoA + CO2 + NADH + H+ (R01933, EC 1.2.1.-). Catalysed by dihydrolipoyl dehydrogenase: lpdA, CFI10_12165; 2-oxoglutarate dehydrogenase E2 component (dihydrolipoamide succinyltransferase): CFI10_10875.
  Indole <=> L-Tryptophan. L-Serine + Indole <=> L-Tryptophan + H2O (R00674, EC 4.2.1.20). Catalysed by tryptophan synthase alpha chain: CFI10_08140; tryptophan synthase beta chain: trpB.
  S-Adenosyl-L-methionine <=> S-Adenosylmethioninamine. S-Adenosyl-L-methionine + H+ <=> S-Adenosylmethioninamine + CO2 (R00178, EC 4.1.1.50). Catalysed by S-adenosylmethionine decarboxylase: speD (CFI10_10450).
  L-Arginine <=> Agmatine. L-Arginine <=> Agmatine + CO2 (R00566, EC 4.1.1.19). Catalysed by arginine decarboxylase: CFI10_13080.
  Prephenate <=> 3-(4-Hydroxyphenyl)pyruvate. Prephenate + NAD+ <=> 3-(4-Hydroxyphenyl)pyruvate + CO2 + NADH + H+ (R01728, EC 1.3.1.12). Catalysed by cyclohexadieny/prephenate dehydrogenase / 3-phosphoshikimate 1-carboxyvinyltransferase: CFI10_05745.
  Isocitrate <=> Oxalosuccinate. Isocitrate + NADP+ <=> Oxalosuccinate + NADPH + H+ (R01899, EC 1.1.1.42). Catalysed by isocitrate dehydrogenase: CFI10_09180.
  Oxalosuccinate <=> 2-Oxoglutarate. Oxalosuccinate <=> 2-Oxoglutarate + CO2 (R00268, EC 1.1.1.42). Catalysed by isocitrate dehydrogenase: CFI10_09180.
  (S)-Malate <=> Oxaloacetate. (S)-Malate + Quinone <=> Oxaloacetate + Hydroquinone (R00361, EC 1.1.5.4). Catalysed by malate dehydrogenase (quinone): mqo (CFI10_11755).
  (S)-Malate <=> Fumarate. (S)-Malate <=> Fumarate + H2O (R01082, EC 4.2.1.2). Catalysed by fumarate hydratase, class I: CFI10_03515; fumarate hydratase, class II: aspA (CFI10_15110).
  D-Glucose 1-phosphate <=> alpha-D-Glucose 6-phosphate (R00959, EC 5.4.2.2). Catalysed by phosphomannomutase / phosphoglucomutase: CFI10_18600.
  alpha-D-Glucose 6-phosphate <=> beta-D-Glucose 6-phosphate (R02739, EC 5.3.1.9). Catalysed by glucose-6-phosphate isomerase: CFI10_10545.
  alpha-D-Glucose 6-phosphate <=> beta-D-Fructose 6-phosphate (R02740, EC 5.3.1.9). Catalysed by glucose-6-phosphate isomerase: CFI10_10545.
  alpha-D-Glucose 6-phosphate <=> D-Fructose 6-phosphate (R13199, EC 5.3.1.9). Catalysed by glucose-6-phosphate isomerase: CFI10_10545.
  D-Glucose 1-phosphate <=> D-Glucose 6-phosphate (R08639, EC 5.4.2.2). Catalysed by phosphomannomutase / phosphoglucomutase: CFI10_18600.
  D-Glucose 6-phosphate <=> D-Fructose 6-phosphate (R00771, EC 5.3.1.9). Catalysed by glucose-6-phosphate isomerase: CFI10_10545.
  1D-myo-Inositol 3-phosphate <=> myo-Inositol. 1D-myo-Inositol 3-phosphate + H2O <=> myo-Inositol + Orthophosphate (R01187, EC 3.1.3.25). Catalysed by myo-inositol-1(or 4)-monophosphatase: CFI10_14250.
  L-Homoserine <=> O-Succinyl-L-homoserine. Succinyl-CoA + L-Homoserine <=> CoA + O-Succinyl-L-homoserine (R01777, EC 2.3.1.46). Catalysed by homoserine O-acetyltransferase/O-succinyltransferase: CFI10_18030.
  Succinate <=> Succinyl-CoA. ATP + Succinate + CoA <=> ADP + Orthophosphate + Succinyl-CoA (R00405, EC 6.2.1.5). Catalysed by succinyl-CoA synthetase alpha subunit: CFI10_10860; succinyl-CoA synthetase beta subunit: CFI10_10865.
  Succinate <=> Fumarate. Quinone + Succinate <=> Hydroquinone + Fumarate (R02164, EC 1.3.5.1). Catalysed by succinate dehydrogenase flavoprotein subunit: CFI10_10895; succinate dehydrogenase iron-sulfur subunit: sdhB (CFI10_10890); succinate dehydrogenase cytochrome b subunit: sdhC (CFI10_10905); succinate dehydrogenase membrane anchor subunit: sdhD (CFI10_10900).
  Succinate <=> Succinyl-CoA. Succinyl-CoA + Acetate <=> Acetyl-CoA + Succinate (R10343, EC 2.8.3.18). Catalysed by succinyl-CoA:acetate CoA-transferase: CFI10_15260.
  L-Threonine <=> 2-Oxobutanoate. L-Threonine <=> 2-Oxobutanoate + Ammonia (R00996, EC 4.3.1.19). Catalysed by threonine dehydratase: ilvA.
  Fe-coproporphyrin III <=> Coproporphyrin III. Fe-coproporphyrin III + 2 H+ <=> Coproporphyrin III + Fe2+ (R11329, EC 4.99.1.9). Catalysed by protoporphyrin/coproporphyrin ferrochelatase: CFI10_08315.
  Aminofructose 6-phosphate <=> Iminoerythrose 4-phosphate. Aminofructose 6-phosphate + D-Ribose 5-phosphate <=> Iminoerythrose 4-phosphate + Sedoheptulose 7-phosphate (R06590, EC 2.2.1.1). Catalysed by transketolase: tkt.
  AMP <=> ADP. ATP + AMP <=> 2 ADP (R00127, EC 2.7.4.3). Catalysed by adenylate kinase: CFI10_05240.
  IMP <=> 1-(5'-Phosphoribosyl)-5-formamido-4-imidazolecarboxamide. IMP + H2O <=> 1-(5'-Phosphoribosyl)-5-formamido-4-imidazolecarboxamide (R01127, EC 3.5.4.10). Catalysed by phosphoribosylaminoimidazolecarboxamide formyltransferase / IMP cyclohydrolase: purH (CFI10_05315).
  IMP <=> Xanthosine 5'-phosphate. IMP + NAD+ + H2O <=> Xanthosine 5'-phosphate + NADH + H+ (R01130, EC 1.1.1.205). Catalysed by IMP dehydrogenase: CFI10_05625.
  Xanthosine 5'-phosphate <=> Xanthine. Xanthosine 5'-phosphate + Diphosphate <=> Xanthine + 5-Phospho-alpha-D-ribose 1-diphosphate (R02142, EC 2.4.2.8). Catalysed by hypoxanthine phosphoribosyltransferase: CFI10_05365.
  Xanthosine 5'-phosphate <=> Xanthosine. Xanthosine 5'-phosphate + H2O <=> Xanthosine + Orthophosphate (R02719, EC 3.1.3.5). Catalysed by 5'/3'-nucleotidase: CFI10_15895.
  Xanthosine <=> Xanthine. Xanthosine + Orthophosphate <=> Xanthine + alpha-D-Ribose 1-phosphate (R02297, EC 2.4.2.1). Catalysed by purine/pyrimidine-nucleoside phosphorylase: CFI10_17310.
  L-Asparagine <=> L-Aspartate. L-Asparagine + H2O <=> L-Aspartate + Ammonia (R00485, EC 3.5.1.1). Catalysed by L-asparaginase: CFI10_00755, ansA (CFI10_07940).
  Sulfate <=> Adenylyl sulfate. ATP + Sulfate <=> Diphosphate + Adenylyl sulfate (R00529, EC 2.7.7.4). Catalysed by sulfate adenylyltransferase subunit 1: CFI10_07420; sulfate adenylyltransferase subunit 2: CFI10_07425.
  L-Asparagine <=> L-Aspartate. ATP + L-Aspartate + L-Glutamine + H2O <=> AMP + Diphosphate + L-Asparagine + L-Glutamate (R00578, EC 6.3.5.4). Catalysed by asparagine synthase (glutamine-hydrolysing): asnB (CFI10_13600), asnB (CFI10_13605), asnB (CFI10_18140).
  N-Acetylornithine <=> L-Ornithine. N-Acetylornithine + H2O <=> Acetate + L-Ornithine (R00669, EC 3.5.1.16). Catalysed by acetylornithine deacetylase: CFI10_18210.
  Ethanol <=> Acetaldehyde. Ethanol + NADP+ <=> Acetaldehyde + NADPH + H+ (R00746, EC 1.1.1.2). Catalysed by alcohol dehydrogenase (NADP+): CFI10_06120.
  Ethanol <=> Acetaldehyde. Ethanol + NAD+ <=> Acetaldehyde + NADH + H+ (R00754, EC 1.1.1.1). Catalysed by S-(hydroxymethyl)glutathione dehydrogenase / alcohol dehydrogenase: CFI10_17860.
  5-Phosphoribosylamine <=> 5-Phospho-alpha-D-ribose 1-diphosphate. 5-Phosphoribosylamine + Diphosphate + L-Glutamate <=> L-Glutamine + 5-Phospho-alpha-D-ribose 1-diphosphate + H2O (R01072, EC 2.4.2.14). Catalysed by amidophosphoribosyltransferase: CFI10_10350.
  L-Leucine <=> 4-Methyl-2-oxopentanoate. L-Leucine + H2O + NAD+ <=> 4-Methyl-2-oxopentanoate + Ammonia + NADH + H+ (R01088, EC 1.4.1.9). Catalysed by leucine dehydrogenase: CFI10_05295.
  L-Leucine <=> 4-Methyl-2-oxopentanoate. L-Leucine + 2-Oxoglutarate <=> 4-Methyl-2-oxopentanoate + L-Glutamate (R01090, EC 2.6.1.42). Catalysed by branched-chain amino acid aminotransferase: CFI10_18180.
  Butanoyl-CoA <=> Crotonoyl-CoA. Butanoyl-CoA + NAD+ <=> Crotonoyl-CoA + NADH + H+ (R01171, EC 1.3.1.44). Catalysed by enoyl-[acyl-carrier protein] reductase / trans-2-enoyl-CoA reductase (NAD+): CFI10_08235.
  Apo-[acyl-carrier protein] <=> Acyl-carrier protein. CoA + Apo-[acyl-carrier protein] <=> Adenosine 3',5'-bisphosphate + Acyl-carrier protein (R01625, EC 2.7.8.7). Catalysed by holo-[acyl-carrier protein] synthase: CFI10_05215.
  N-Acetylornithine <=> N-Acetyl-L-glutamate 5-semialdehyde. N-Acetylornithine + 2-Oxoglutarate <=> N-Acetyl-L-glutamate 5-semialdehyde + L-Glutamate (R02283, EC 2.6.1.11). Catalysed by acetylornithine/N-succinyldiaminopimelate aminotransferase: CFI10_03785.
  (S)-3-Hydroxybutanoyl-CoA <=> Crotonoyl-CoA. (S)-3-Hydroxybutanoyl-CoA <=> Crotonoyl-CoA + H2O (R03026, EC 4.2.1.17). Catalysed by enoyl-CoA hydratase: CFI10_09760.
  Links (S)-2-Methylbutanoyl-CoA and CoA. (S)-2-Methylbutanoyl-CoA + Enzyme N6-(dihydrolipoyl)lysine <=> CoA + [Dihydrolipoyllysine-residue (2-methylpropanoyl)transferase] S-(2-methylbutanoyl)dihydrolipoyllysine (R03174, EC 2.3.1.168). Catalysed by 2-oxoisovalerate dehydrogenase E2 component (dihydrolipoyl transacylase): CFI10_05280.
  5-Phosphoribosylamine <=> 5'-Phosphoribosylglycinamide. ATP + 5-Phosphoribosylamine + Glycine <=> ADP + Orthophosphate + 5'-Phosphoribosylglycinamide (R04144, EC 6.3.4.13). Catalysed by phosphoribosylamine---glycine ligase: CFI10_05310.
  5'-Phosphoribosylglycinamide <=> 5'-Phosphoribosyl-N-formylglycinamide. 10-Formyltetrahydrofolate + 5'-Phosphoribosylglycinamide <=> Tetrahydrofolate + 5'-Phosphoribosyl-N-formylglycinamide (R04325, EC 2.1.2.2). Catalysed by phosphoribosylglycinamide formyltransferase 1: CFI10_07895.
  5'-Phosphoribosyl-N-formylglycinamide <=> 2-(Formamido)-N1-(5'-phosphoribosyl)acetamidine. ATP + 5'-Phosphoribosyl-N-formylglycinamide + L-Glutamine + H2O <=> ADP + Orthophosphate + 2-(Formamido)-N1-(5'-phosphoribosyl)acetamidine + L-Glutamate (R04463, EC 6.3.5.3). Catalysed by phosphoribosylformylglycinamidine synthase: CFI10_05660.
  2-(Formamido)-N1-(5'-phosphoribosyl)acetamidine <=> Aminoimidazole ribotide. ATP + 2-(Formamido)-N1-(5'-phosphoribosyl)acetamidine <=> ADP + Orthophosphate + Aminoimidazole ribotide (R04208, EC 6.3.3.1). Catalysed by phosphoribosylformylglycinamidine cyclo-ligase: CFI10_07900.
  Aminoimidazole ribotide <=> 5-Carboxyamino-1-(5-phospho-D-ribosyl)imidazole. ATP + Aminoimidazole ribotide + HCO3- <=> ADP + Orthophosphate + 5-Carboxyamino-1-(5-phospho-D-ribosyl)imidazole (R07404, EC 6.3.4.18). Catalysed by 5-(carboxyamino)imidazole ribonucleotide synthase: CFI10_00090.
  5-Carboxyamino-1-(5-phospho-D-ribosyl)imidazole <=> 1-(5-Phospho-D-ribosyl)-5-amino-4-imidazolecarboxylate (R07405, EC 5.4.99.18). Catalysed by 5-(carboxyamino)imidazole ribonucleotide mutase: purE (CFI10_00085).
  1-(5-Phospho-D-ribosyl)-5-amino-4-imidazolecarboxylate <=> 1-(5'-Phosphoribosyl)-5-amino-4-(N-succinocarboxamide)-imidazole. ATP + 1-(5-Phospho-D-ribosyl)-5-amino-4-imidazolecarboxylate + L-Aspartate <=> ADP + Orthophosphate + 1-(5'-Phosphoribosyl)-5-amino-4-(N-succinocarboxamide)-imidazole (R04591, EC 6.3.2.6). Catalysed by phosphoribosylaminoimidazole-succinocarboxamide synthase: CFI10_12720.
  1-(5'-Phosphoribosyl)-5-amino-4-(N-succinocarboxamide)-imidazole <=> 1-(5'-Phosphoribosyl)-5-amino-4-imidazolecarboxamide. 1-(5'-Phosphoribosyl)-5-amino-4-(N-succinocarboxamide)-imidazole <=> Fumarate + 1-(5'-Phosphoribosyl)-5-amino-4-imidazolecarboxamide (R04559, EC 4.3.2.2). Catalysed by adenylosuccinate lyase: CFI10_09075.
  1-(5'-Phosphoribosyl)-5-amino-4-imidazolecarboxamide <=> 1-(5'-Phosphoribosyl)-5-formamido-4-imidazolecarboxamide. 10-Formyltetrahydrofolate + 1-(5'-Phosphoribosyl)-5-amino-4-imidazolecarboxamide <=> Tetrahydrofolate + 1-(5'-Phosphoribosyl)-5-formamido-4-imidazolecarboxamide (R04560, EC 2.1.2.3). Catalysed by phosphoribosylaminoimidazolecarboxamide formyltransferase / IMP cyclohydrolase: purH.
  5'-Phosphoribosylglycinamide <=> 5'-Phosphoribosyl-N-formylglycinamide. Formate + ATP + 5'-Phosphoribosylglycinamide <=> ADP + Orthophosphate + 5'-Phosphoribosyl-N-formylglycinamide (R06974, EC 6.3.1.21). Catalysed by phosphoribosylglycinamide formyltransferase 2: CFI10_07580.
  (2S,3S)-3-Hydroxy-2-methylbutanoyl-CoA <=> 2-Methylbut-2-enoyl-CoA. (2S,3S)-3-Hydroxy-2-methylbutanoyl-CoA <=> 2-Methylbut-2-enoyl-CoA + H2O (R04204, EC 4.2.1.17). Catalysed by enoyl-CoA hydratase: CFI10_09760.
  2-Octaprenyl-6-methoxy-1,4-benzoquinone <=> 2-Octaprenyl-3-methyl-6-methoxy-1,4-benzoquinone. 2-Octaprenyl-6-methoxy-1,4-benzoquinone + S-Adenosyl-L-methionine <=> 2-Octaprenyl-3-methyl-6-methoxy-1,4-benzoquinone + S-Adenosyl-L-homocysteine (R04990). Catalysed by demethylmenaquinone methyltransferase / 2-methoxy-6-polyprenyl-1,4-benzoquinol methylase: CFI10_17255.
  Ethanol <=> Acetaldehyde. Ethanol + 2 Ferricytochrome c <=> 2 Ferrocytochrome c + Acetaldehyde + 2 H+ (R05198, EC 1.1.2.8). Catalysed by alcohol dehydrogenase (cytochrome c): CFI10_09850, CFI10_09875.
  2-Octaprenyl-3-methyl-5-hydroxy-6-methoxy-1,4-benzoquinone <=> Ubiquinone-8. 2-Octaprenyl-3-methyl-5-hydroxy-6-methoxy-1,4-benzoquinone + S-Adenosyl-L-methionine <=> Ubiquinone-8 + S-Adenosyl-L-homocysteine (R05614, EC 2.1.1.64). Catalysed by 2-polyprenyl-6-hydroxyphenyl methylase / 3-demethylubiquinone-9 3-methyltransferase: CFI10_05715.
  UDP-glucose <=> D-Glucose 1-phosphate. UTP + D-Glucose 1-phosphate <=> Diphosphate + UDP-glucose (R00289, EC 2.7.7.9). Catalysed by UTP--glucose-1-phosphate uridylyltransferase: galU (CFI10_14105).
  (S)-3-Methyl-2-oxopentanoic acid + Enzyme N6-(lipoyl)lysine <=> [Dihydrolipoyllysine-residue (2-methylpropanoyl)transferase] S-(2-methylbutanoyl)dihydrolipoyllysine + CO2 (R04225, EC 1.2.4.4). Catalysed by 2-oxoisovalerate dehydrogenase E1 component subunit alpha: pdhA (CFI10_05290); 2-oxoisovalerate dehydrogenase E1 component subunit beta: CFI10_05285.
  Enzyme N6-(dihydrolipoyl)lysine + NAD+ <=> Enzyme N6-(lipoyl)lysine + NADH + H+ (R07618, EC 1.8.1.4). Catalysed by dihydrolipoyl dehydrogenase: lpdA, CFI10_12165.

## Other genes on the map
  CFI10_03075: thiosulfate sulfurtransferase [K02439; EC 2.8.1.1]
  CFI10_09715: phosphate acyltransferase [K03621; EC 2.3.1.274]

## Modules complete in this genome
  Valine/isoleucine biosynthesis, pyruvate => valine / 2-oxobutanoate => isoleucine (M00019)
  Cysteine biosynthesis, serine => cysteine (M00021)
  Shikimate pathway, phosphoenolpyruvate + erythrose-4P => chorismate (M00022)
  Tryptophan biosynthesis, chorismate => tryptophan (M00023)
  Riboflavin biosynthesis, plants and bacteria, GTP => riboflavin/FMN/FAD (M00125)
  Histidine biosynthesis, PRPP => histidine (M00026)
  Glyoxylate cycle (M00012)
  Ubiquinone biosynthesis, prokaryotes, chorismate (+ polyprenyl-PP) => ubiquinol (M00117)
  Pantothenate biosynthesis, valine/L-aspartate => pantothenate (M00119)
  Threonine biosynthesis, aspartate => homoserine => threonine (M00018)
  Heme biosynthesis, plants and bacteria, glutamate => heme (M00121)
  Leucine biosynthesis, 2-oxoisovalerate => 2-oxoisocaproate (M00432)
  Siroheme biosynthesis, glutamyl-tRNA => siroheme (M00846)

## Related pathways
  Glycolysis / Gluconeogenesis; Citrate cycle (TCA cycle); Pentose phosphate pathway; Ascorbate and aldarate metabolism; Ubiquinone and other terpenoid-quinone biosynthesis; Arginine biosynthesis; Purine metabolism; Alanine, aspartate and glutamate metabolism; Glycine, serine and threonine metabolism; Monobactam biosynthesis; Cysteine and methionine metabolism; Valine, leucine and isoleucine degradation; Valine, leucine and isoleucine biosynthesis; Lysine biosynthesis; Carbapenem biosynthesis; Histidine metabolism; Tryptophan metabolism; Phenylalanine, tyrosine and tryptophan biosynthesis; Novobiocin biosynthesis; Cyanoamino acid metabolism; Starch and sucrose metabolism; Streptomycin biosynthesis; Polyketide sugar unit biosynthesis; Acarbose and validamycin biosynthesis; Glycerophospholipid metabolism; Glyoxylate and dicarboxylate metabolism; Butanoate metabolism; Riboflavin metabolism; Pantothenate and CoA biosynthesis; Porphyrin metabolism; Terpenoid backbone biosynthesis; Biosynthesis of various plant secondary metabolites
